One subsystem of lane122s000519_bin.2.s (franciscozorrilla/soil_auxo), a genome-scale metabolic model of an organism or community that the file does not name: 8 reactions and 1 gene.
The model file names no subsystems; reactions are grouped by the subsystem or pathway that their identifiers have in BiGG, VMH, KEGG or MetaCyc, so a group may be only a fragment of its pathway.

1. Aminopeptidase
   Gly asn L + H2O <-> L-Asparagine + Glycine  (cytosol)

2. Aminopeptidase
   Gly asp L + H2O <-> L-Aspartate + Glycine  (cytosol)

3. Aminopeptidase
   Ala L asp L + H2O <-> L-Alanine + L-Aspartate  (cytosol)

4. L-alanine dehydrogenase, EC 1.4.1.1
   L-Alanine + H2O + Nicotinamide adenine dinucleotide -> H+ + Nicotinamide adenine dinucleotide - reduced + Ammonium + Pyruvate  (cytosol)
   Genes: NODE_1_length_853921_cov_84_003566_136

5. Aminopeptidase
   H2O + H+ + Met L ala L C8H16N2O3S <-> L-Alanine + L-Methionine  (cytosol)

6. Aminopeptidase
   Ala L glu L + H2O <-> L-Alanine + L-Glutamate  (cytosol)

7. Aminopeptidase
   Gly glu L + H2O <-> L-Glutamate + Glycine  (cytosol)

8. Aminopeptidase
   Gly pro L C7H12N2O3 + H2O -> Glycine + H+ + L-Proline  (cytosol)

Subsystem: Amino Acid Metabolism